One subsystem of ccme_p (ZOROLOLO/Chroococcidiopsis_GEM), a genome-scale metabolic model of an organism or community that the file does not name: 75 reactions and 13 genes.

reaction | equation | compartment | EC | gene rule | PMID
Dodecanoyl-[acyl-carrier protein]:malonyl-CoA C-acyltransferase(decarboxylating, oxoacyl- and enoyl-reducing) | H+ + NADH + (2E)-Dodecenoyl-[acp] → NAD + Dodecanoyl-ACP | cytosol | 1.3.1.9 | NZ_CP083761_1_2234 or NZ_CP083761_1_2260 or NZ_CP083761_1_2732 or NZ_CP083761_1_3134 or NZ_CP083761_1_3135 or NZ_CP083761_1_5400 or NZ_CP083762_1_683 | -
dodecanoyl-[acyl-carrier-protein]:malonyl-[acyl-carrier-protein] C-acyltransferase (decarboxylating) | H+ + Dodecanoyl-ACP + Malonyl-acyl-carrierprotein- → CO2 + 3-oxotetradecanoyl-acp + ACP | cytosol | 2.3.1.179, 2.3.1.41 | NZ_CP083761_1_2234 or NZ_CP083761_1_2260 or NZ_CP083761_1_2784 or NZ_CP083761_1_3133 or NZ_CP083761_1_3134 or NZ_CP083761_1_3135 or NZ_CP083761_1_4205 or NZ_CP083761_1_4432 or NZ_CP083761_1_5165 or NZ_CP083761_1_5400 or NZ_CP083762_1_683 | -
(3R)-3-Hydroxytetradecanoyl-[acyl-carrier-protein]:NADP+ oxidoreductase | NADP + HMA ⇌ H+ + NADPH + 3-oxotetradecanoyl-acp | cytosol | 1.1.1.100 | NZ_CP083761_1_2234 or NZ_CP083761_1_2260 or NZ_CP083761_1_3134 or NZ_CP083761_1_3135 or NZ_CP083761_1_4432 or NZ_CP083761_1_5400 or NZ_CP083762_1_683 | -
(3R)-3-Hydroxybutanoyl-[acyl-carrier-protein] hydro-lyase | (R)-3-Hydroxybutanoyl-[acyl-carrier protein] → H2O + But-2-enoyl-[acyl-carrier protein] | cytosol | 4.2.1.59 | NZ_CP083761_1_485 | -
Butyryl-[acyl-carrier protein]:malonyl-CoA C-acyltransferase(decarboxylating, oxoacyl- and enoyl-reducing) | H+ + NADH + But-2-enoyl-[acyl-carrier protein] → NAD + Butyryl-ACP | cytosol | 1.3.1.9 | NZ_CP083761_1_2234 or NZ_CP083761_1_2260 or NZ_CP083761_1_2732 or NZ_CP083761_1_3134 or NZ_CP083761_1_3135 or NZ_CP083761_1_5400 or NZ_CP083762_1_683 | -
butyryl-[acyl-carrier protein]:malonyl-[acyl-carrier-protein] C-acyltransferase (decarboxylating) | H+ + Butyryl-ACP + Malonyl-acyl-carrierprotein- → CO2 + 3-Oxohexanoyl-[acp] + ACP | cytosol | 2.3.1.179, 2.3.1.41 | NZ_CP083761_1_2234 or NZ_CP083761_1_2260 or NZ_CP083761_1_2784 or NZ_CP083761_1_3133 or NZ_CP083761_1_3134 or NZ_CP083761_1_3135 or NZ_CP083761_1_4205 or NZ_CP083761_1_4432 or NZ_CP083761_1_5165 or NZ_CP083761_1_5400 or NZ_CP083762_1_683 | -
(3R)-3-Hydroxyhexanoyl-[acyl-carrier-protein]:NADP+ oxidoreductase | NADP + D-3-Hydroxyhexanoyl-[acp] ⇌ H+ + NADPH + 3-Oxohexanoyl-[acp] | cytosol | 1.1.1.100 | NZ_CP083761_1_2234 or NZ_CP083761_1_2260 or NZ_CP083761_1_3134 or NZ_CP083761_1_3135 or NZ_CP083761_1_4432 or NZ_CP083761_1_5400 or NZ_CP083762_1_683 | -
3-hydroxyacyl-[acyl-carrier-protein] dehydratase (n-C4:0) | (R)-3-Hydroxyacyl-[acyl-carrier protein] ⇌ H2O + But-2-enoyl-[acyl-carrier protein] | cytosol | 4.2.1.59 | NZ_CP083761_1_485 | -
(3R)-3-Hydroxybutanoyl-[acyl-carrier-protein] hydro-lyase | D-3-Hydroxyhexanoyl-[acp] ⇌ H2O + (2E)-Hexenoyl-[acp] | cytosol | 2.3.1.85, 2.3.1.86 | NZ_CP083761_1_2234 or NZ_CP083761_1_2260 or NZ_CP083761_1_3134 or NZ_CP083761_1_3135 or NZ_CP083761_1_4432 or NZ_CP083761_1_485 or NZ_CP083761_1_5400 or NZ_CP083762_1_683 | -
Hexanoyl-[acyl-carrier protein]:malonyl-CoA C-acyltransferase(decarboxylating, oxoacyl- and enoyl-reducing) | H+ + NADH + (2E)-Hexenoyl-[acp] → NAD + Hexanoyl-ACP | cytosol | 1.3.1.9 | NZ_CP083761_1_2234 or NZ_CP083761_1_2260 or NZ_CP083761_1_2732 or NZ_CP083761_1_3134 or NZ_CP083761_1_3135 or NZ_CP083761_1_5400 or NZ_CP083762_1_683 | -
hexanoyl-[acyl-carrier protein]:malonyl-[acyl-carrier-protein] C-acyltransferase (decarboxylating) | H+ + Hexanoyl-ACP + Malonyl-acyl-carrierprotein- → CO2 + 3-oxooctanoyl-acp + ACP | cytosol | 2.3.1.179, 2.3.1.41 | NZ_CP083761_1_2234 or NZ_CP083761_1_2260 or NZ_CP083761_1_2784 or NZ_CP083761_1_3133 or NZ_CP083761_1_3134 or NZ_CP083761_1_3135 or NZ_CP083761_1_4205 or NZ_CP083761_1_4432 or NZ_CP083761_1_5165 or NZ_CP083761_1_5400 or NZ_CP083762_1_683 | -
(3R)-3-Hydroxyoctanoyl-[acyl-carrier-protein]:NADP+ oxidoreductase | NADP + (R)-3-Hydroxyoctanoyl-[acyl-carrier protein] ⇌ H+ + NADPH + 3-oxooctanoyl-acp | cytosol | 1.1.1.100 | NZ_CP083761_1_2234 or NZ_CP083761_1_2260 or NZ_CP083761_1_3134 or NZ_CP083761_1_3135 or NZ_CP083761_1_4432 or NZ_CP083761_1_5400 or NZ_CP083762_1_683 | -
(3R)-3-Hydroxypalmitoyl-[acyl-carrier-protein] hydro-lyase | R-3-hydroxypalmitoyl-acyl-carrierprotein- ⇌ H2O + (2E)-Hexadecenoyl-[acp] | cytosol | 2.3.1.85, 2.3.1.86 | NZ_CP083761_1_2234 or NZ_CP083761_1_2260 or NZ_CP083761_1_3134 or NZ_CP083761_1_3135 or NZ_CP083761_1_4432 or NZ_CP083761_1_485 or NZ_CP083761_1_5400 or NZ_CP083762_1_683 | -
Hexadecanoyl-[acyl-carrier protein]:malonyl-CoA C-acyltransferase(decarboxylating, oxoacyl- and enoyl-reducing) | H+ + NADH + (2E)-Hexadecenoyl-[acp] → NAD + hexadecanoyl-acp | cytosol | 1.3.1.9 | NZ_CP083761_1_2234 or NZ_CP083761_1_2260 or NZ_CP083761_1_2732 or NZ_CP083761_1_3134 or NZ_CP083761_1_3135 or NZ_CP083761_1_5400 or NZ_CP083762_1_683 | -
trans hexadecenoyl-[acp] reductase | H+ + NADH + (2E)-Hexadecenoyl-[acp] → NAD + Palmitoyl-ACP | cytosol | 1.3.1.9 | NZ_CP083761_1_2732 | -
3-oxoacyl-[acyl-carrier-protein] synthase (n-C18:0) | H+ + Malonyl-acyl-carrierprotein- + Palmitoyl-ACP → CO2 + ACP + 3-Oxooctadecanoyl-[acyl-carrier protein] | cytosol | 2.3.1.179, 2.3.1.41 | NZ_CP083761_1_2784 or NZ_CP083761_1_3133 or NZ_CP083761_1_4205 | -
3-oxoacyl-[acyl-carrier-protein] reductase (n-C18:0) | H+ + NADPH + 3-Oxooctadecanoyl-[acyl-carrier protein] ⇌ NADP + R-3-Hydroxyoctadecanoyl-acyl-carrierprotein- | cytosol | 1.1.1.100 | NZ_CP083761_1_4432 | -
3-hydroxyacyl-[acyl-carrier-protein] dehydratase (n-C18:0) | R-3-Hydroxyoctadecanoyl-acyl-carrierprotein- → H2O + trans-octadec-2-enoyl-[acyl-carrier protein] | cytosol | 4.2.1.59 | NZ_CP083761_1_485 | -
(3R)-3-Hydroxybutanoyl-[acyl-carrier-protein] hydro-lyase | (R)-3-Hydroxyoctanoyl-[acyl-carrier protein] → H2O + (2E)-Octenoyl-[acp] | cytosol | 2.3.1.85, 2.3.1.86 | NZ_CP083761_1_2234 or NZ_CP083761_1_2260 or NZ_CP083761_1_3134 or NZ_CP083761_1_3135 or NZ_CP083761_1_4432 or NZ_CP083761_1_485 or NZ_CP083761_1_5400 or NZ_CP083762_1_683 | -
Octanoyl-[acyl-carrier protein]:malonyl-CoA C-acyltransferase(decarboxylating, oxoacyl- and enoyl-reducing) | H+ + NADH + (2E)-Octenoyl-[acp] → NAD + Octanoyl-ACP | cytosol | 1.3.1.9 | NZ_CP083761_1_2234 or NZ_CP083761_1_2260 or NZ_CP083761_1_2732 or NZ_CP083761_1_3134 or NZ_CP083761_1_3135 or NZ_CP083761_1_5400 or NZ_CP083762_1_683 | -
Octanoyl-[acyl-carrier protein]:malonyl-[acyl-carrier-protein] C-acyltransferase (decarboxylating) | H+ + Octanoyl-ACP + Malonyl-acyl-carrierprotein- → CO2 + 3-oxodecanoyl-acp + ACP | cytosol | 2.3.1.179, 2.3.1.41 | NZ_CP083761_1_2234 or NZ_CP083761_1_2260 or NZ_CP083761_1_2784 or NZ_CP083761_1_3133 or NZ_CP083761_1_3134 or NZ_CP083761_1_3135 or NZ_CP083761_1_4205 or NZ_CP083761_1_4432 or NZ_CP083761_1_5165 or NZ_CP083761_1_5400 or NZ_CP083762_1_683 | -
(3R)-3-Hydroxydecanoyl-[acyl-carrier-protein]:NADP+ oxidoreductase | H+ + NADPH + 3-oxodecanoyl-acp → NADP + (R)-3-Hydroxydecanoyl-[acyl-carrier protein] | cytosol | 1.1.1.100 | NZ_CP083761_1_2234 or NZ_CP083761_1_2260 or NZ_CP083761_1_3134 or NZ_CP083761_1_3135 or NZ_CP083761_1_4432 or NZ_CP083761_1_5400 or NZ_CP083762_1_683 | -
(3R)-3-Hydroxybutanoyl-[acyl-carrier-protein] hydro-lyase | (R)-3-Hydroxydecanoyl-[acyl-carrier protein] ⇌ H2O + (2E)-Decenoyl-[acp] | cytosol | 2.3.1.85, 2.3.1.86 | NZ_CP083761_1_2234 or NZ_CP083761_1_2260 or NZ_CP083761_1_3134 or NZ_CP083761_1_3135 or NZ_CP083761_1_4432 or NZ_CP083761_1_485 or NZ_CP083761_1_5400 or NZ_CP083762_1_683 | -
Decanoyl-[acyl-carrier protein]:malonyl-CoA C-acyltransferase(decarboxylating, oxoacyl- and enoyl-reducing) | H+ + NADH + (2E)-Decenoyl-[acp] → NAD + Decanoyl-ACP | cytosol | 1.3.1.9 | NZ_CP083761_1_2234 or NZ_CP083761_1_2260 or NZ_CP083761_1_2732 or NZ_CP083761_1_3134 or NZ_CP083761_1_3135 or NZ_CP083761_1_5400 or NZ_CP083762_1_683 | -
Decanoyl-[acyl-carrier protein]:malonyl-[acyl-carrier-protein] C-acyltransferase (decarboxylating) | H+ + Decanoyl-ACP + Malonyl-acyl-carrierprotein- → CO2 + 3-oxododecanoyl-acp + ACP | cytosol | 2.3.1.179, 2.3.1.41 | NZ_CP083761_1_2234 or NZ_CP083761_1_2260 or NZ_CP083761_1_2784 or NZ_CP083761_1_3133 or NZ_CP083761_1_3134 or NZ_CP083761_1_3135 or NZ_CP083761_1_4205 or NZ_CP083761_1_4432 or NZ_CP083761_1_5165 or NZ_CP083761_1_5400 or NZ_CP083762_1_683 | -
(3R)-3-Hydroxydodecanoyl-[acyl-carrier-protein]:NADP+ oxidoreductase | NADP + D-3-Hydroxydodecanoyl-[acp] ⇌ H+ + NADPH + 3-oxododecanoyl-acp | cytosol | 1.1.1.100 | NZ_CP083761_1_2234 or NZ_CP083761_1_2260 or NZ_CP083761_1_3134 or NZ_CP083761_1_3135 or NZ_CP083761_1_4432 or NZ_CP083761_1_5400 or NZ_CP083762_1_683 | -
(3R)-3-Hydroxypalmitoyl-[acyl-carrier-protein] hydro-lyase | HMA ⇌ H2O + (2E)-Tetradecenoyl-[acp] | cytosol | 2.3.1.85, 2.3.1.86 | NZ_CP083761_1_2234 or NZ_CP083761_1_2260 or NZ_CP083761_1_3134 or NZ_CP083761_1_3135 or NZ_CP083761_1_4432 or NZ_CP083761_1_485 or NZ_CP083761_1_5400 or NZ_CP083762_1_683 | -
Tetradecanoyl-[acyl-carrier protein]:malonyl-CoA C-acyltransferase(decarboxylating, oxoacyl- and enoyl-reducing) | H+ + NADH + (2E)-Tetradecenoyl-[acp] → NAD + Myristoyl-ACP | cytosol | 1.3.1.9 | NZ_CP083761_1_2234 or NZ_CP083761_1_2260 or NZ_CP083761_1_2732 or NZ_CP083761_1_3134 or NZ_CP083761_1_3135 or NZ_CP083761_1_5400 or NZ_CP083762_1_683 | -
Tetradecanoyl-[acyl-carrier protein]:malonyl-[acyl-carrier-protein] C-acyltransferase (decarboxylating) | H+ + Myristoyl-ACP + Malonyl-acyl-carrierprotein- → CO2 + 3-oxohexadecanoyl-acp + ACP | cytosol | 2.3.1.179, 2.3.1.41 | NZ_CP083761_1_2234 or NZ_CP083761_1_2260 or NZ_CP083761_1_2784 or NZ_CP083761_1_3133 or NZ_CP083761_1_3134 or NZ_CP083761_1_3135 or NZ_CP083761_1_4205 or NZ_CP083761_1_4432 or NZ_CP083761_1_5165 or NZ_CP083761_1_5400 or NZ_CP083762_1_683 | -
(3R)-3-Hydroxypalmitoyl-[acyl-carrier-protein]:NADP+ oxidoreductase | NADP + R-3-hydroxypalmitoyl-acyl-carrierprotein- ⇌ H+ + NADPH + 3-oxohexadecanoyl-acp | cytosol | 1.1.1.100 | NZ_CP083761_1_2234 or NZ_CP083761_1_2260 or NZ_CP083761_1_3134 or NZ_CP083761_1_3135 or NZ_CP083761_1_4432 or NZ_CP083761_1_5400 or NZ_CP083762_1_683 | -
(3R)-3-Hydroxybutanoyl-[acyl-carrier protein]:NADP+ oxidoreductase | NADP + (R)-3-Hydroxybutanoyl-[acyl-carrier protein] ⇌ H+ + NADPH + Acetoacetyl-ACP | cytosol | 1.1.1.100 | NZ_CP083761_1_2234 or NZ_CP083761_1_2260 or NZ_CP083761_1_3134 or NZ_CP083761_1_3135 or NZ_CP083761_1_4432 or NZ_CP083761_1_5400 or NZ_CP083762_1_683 | -
Acyl-[acyl-carrier-protein]:malonyl-[acyl-carrier-protein] C-acyltransferase (decarboxylating) | H+ + Malonyl-acyl-carrierprotein- + Acetyl-ACP → CO2 + Acetoacetyl-ACP + ACP | cytosol | 2.3.1.179, 2.3.1.41 | NZ_CP083761_1_2234 or NZ_CP083761_1_2260 or NZ_CP083761_1_2784 or NZ_CP083761_1_3133 or NZ_CP083761_1_3134 or NZ_CP083761_1_3135 or NZ_CP083761_1_4205 or NZ_CP083761_1_4432 or NZ_CP083761_1_5165 or NZ_CP083761_1_5400 or NZ_CP083762_1_683 | -
4-methyl-3-oxo-hexanoyl-ACP:NADP+ oxidoreductase | H+ + NADPH + 4-methyl-3-oxo-hexanoyl-ACP ⇌ NADP + 4-methyl-3-hydroxy-hexanoyl-ACP | cytosol | 1.1.1.100 | NZ_CP083761_1_4432 | -
6-methyl-3-oxo-octanoyl-ACP:NADP+ oxidoreductase | H+ + NADPH + 6-methyl-3-oxo-octanoyl-ACP ⇌ NADP + 6-methyl-3-hydroxy-octanoyl-ACP | cytosol | 1.1.1.100 | NZ_CP083761_1_4432 | -
8-methyl-3-oxo-decanoyl-ACP:NADP+ oxidoreductase | H+ + NADPH + 8-methyl-3-oxo-decanoyl-ACP ⇌ NADP + 8-methyl-3-hydroxy-decanoyl-ACP | cytosol | 1.1.1.100 | NZ_CP083761_1_4432 | -
10-methyl-3-oxo-dodecanoyl-ACP:NADP+ oxidoreductase | H+ + NADPH + 10-methyl-3-oxo-dodecanoyl-ACP ⇌ NADP + 10-methyl-3-hydroxy-dodecanoyl-ACP | cytosol | 1.1.1.100 | NZ_CP083761_1_4432 | -
12-methyl-3-oxo-tetra-decanoyl-ACP:NADP+ oxidoreductase | H+ + NADPH + 12-methyl-3-oxo-tetra-decanoyl-ACP ⇌ NADP + 12-methyl-3-hydroxy-tetra-decanoyl-ACP | cytosol | 1.1.1.100 | NZ_CP083761_1_4432 | -
14-methyl-3-oxo-hexa-decanoyl-ACP:NADP+ oxidoreductase | H+ + NADPH + 14-methyl-3-oxo-hexa-decanoyl-ACP ⇌ NADP + 14-methyl-3-hydroxy-hexa-decanoyl-ACP | cytosol | 1.1.1.100 | NZ_CP083761_1_4432 | -
5-methyl-3-oxo-hexanoyl-ACP:NADP+ oxidoreductase | H+ + NADPH + 5-methyl-3-oxo-hexanoyl-ACP ⇌ NADP + 5-methyl-3-hydroxy-hexanoyl-ACP | cytosol | 1.1.1.100 | NZ_CP083761_1_4432 | -
7-methyl-3-oxo-octanoyl-ACP:NADP+ oxidoreductase | H+ + NADPH + 7-methyl-3-oxo-octanoyl-ACP ⇌ NADP + 7-methyl-3-hydroxy-octanoyl-ACP | cytosol | 1.1.1.100 | NZ_CP083761_1_4432 | -
9-methyl-3-oxo-decanoyl-ACP:NADP+ oxidoreductase | H+ + NADPH + 9-methyl-3-oxo-decanoyl-ACP ⇌ NADP + 9-methyl-3-hydroxy-decanoyl-ACP | cytosol | 1.1.1.100 | NZ_CP083761_1_4432 | -
11-methyl-3-oxo-dodecanoyl-ACP:NADP+ oxidoreductase | H+ + NADPH + 11-methyl-3-oxo-dodecanoyl-ACP ⇌ NADP + 11-methyl-3-hydroxy-dodecanoyl-ACP | cytosol | 1.1.1.100 | NZ_CP083761_1_4432 | -
13-methyl-3-oxo-tetra-decanoyl-ACP:NADP+ oxidoreductase | H+ + NADPH + 13-methyl-3-oxo-tetra-decanoyl-ACP ⇌ NADP + 13-methyl-3-hydroxy-tetra-decanoyl-ACP | cytosol | 1.1.1.100 | NZ_CP083761_1_4432 | -
15-methyl-3-oxo-hexa-decanoyl-ACP:NADP+ oxidoreductase | H+ + NADPH + 15-methyl-3-oxo-hexa-decanoyl-ACP ⇌ NADP + 15-methyl-3-hydroxy-hexa-decanoyl-ACP | cytosol | 1.1.1.100 | NZ_CP083761_1_4432 | -
4-methyl-3-oxo-pentanoyl-ACP:NADP+ oxidoreductase | H+ + NADPH + 4-methyl-3-oxo-pentanoyl-ACP ⇌ NADP + 4-methyl-3-hydroxy-pentanoyl-ACP | cytosol | 1.1.1.100 | NZ_CP083761_1_4432 | -
6-methyl-3-oxo-heptanoyl-ACP:NADP+ oxidoreductase | H+ + NADPH + 6-methyl-3-oxo-heptanoyl-ACP ⇌ NADP + 6-methyl-3-hydroxy-heptanoyl-ACP | cytosol | 1.1.1.100 | NZ_CP083761_1_4432 | -
8-methyl-3-oxo-nonanoyl-ACP:NADP+ oxidoreductase | H+ + NADPH + 8-methyl-3-oxo-nonanoyl-ACP ⇌ NADP + 8-methyl-3-hydroxy-nonanoyl-ACP | cytosol | 1.1.1.100 | NZ_CP083761_1_4432 | -
10-methyl-3-oxo-undecanoyl-ACP:NADP+ oxidoreductase | H+ + NADPH + 10-methyl-3-oxo-undecanoyl-ACP ⇌ NADP + 10-methyl-3-hydroxy-undecanoyl-ACP | cytosol | 1.1.1.100 | NZ_CP083761_1_4432 | -
12-methyl-3-oxo-tridecanoyl-ACP:NADP+ oxidoreductase | H+ + NADPH + 12-methyl-3-oxo-tridecanoyl-ACP ⇌ NADP + 12-methyl-3-hydroxy-tridecanoyl-ACP | cytosol | 1.1.1.100 | NZ_CP083761_1_4432 | -
14-methyl-3-oxo-pentadecanoyl-ACP:NADP+ oxidoreductase | H+ + NADPH + 14-methyl-3-oxo-pentadecanoyl-ACP ⇌ NADP + 14-methyl-3-hydroxy-pentadecanoyl-ACP | cytosol | 1.1.1.100 | NZ_CP083761_1_4432 | -
3-Hydroxyoctodecanoyl-ACP:NADP+ oxidoreductase | H+ + NADPH + 3-Oxooctodecanoyl-ACP ⇌ NADP + 3-Hydroxyoctodecanoyl-ACP | cytosol | 1.1.1.100 | NZ_CP083761_1_4432 | -
acyl-[acyl-carrier-protein]:NAD+ oxidoreductase | H+ + NADH + trans-2,3-Dehydroacyl-[acyl-carrier protein] → NAD + Acyl-[acyl-carrier protein] | cytosol | 1.3.1.9 | NZ_CP083761_1_2732 | -
(3R)-3-Hydroxypalmitoyl-[acyl-carrier protein] hydro-lyase | R-3-hydroxypalmitoyl-acyl-carrierprotein- ⇌ H2O + 2-Hexadecenoyl-[acyl-carrier protein] | cytosol | 4.2.1.59 | NZ_CP083761_1_485 | -
rxn07579 | H+ + NADH + (2E)-Octadecenoyl-[acp] → NAD + Stearoyl-[acyl-carrier protein] | cytosol | 1.3.1.9 | NZ_CP083761_1_2732 | -
3-oxoacyl-[acyl-carrier-protein] synthase (n-C12:1) | H+ + Malonyl-acyl-carrierprotein- + cis-dec-3-enoyl-[acyl-carrier protein] → CO2 + ACP + 3-oxo-cis-dodec-5-enoyl-[acyl-carrier protein] | cytosol | 2.3.1.179, 2.3.1.41 | NZ_CP083761_1_2784 or NZ_CP083761_1_3133 or NZ_CP083761_1_4205 | -
3-oxoacyl-[acyl-carrier-protein] reductase (n-C12:1) | H+ + NADPH + 3-oxo-cis-dodec-5-enoyl-[acyl-carrier protein] ⇌ NADP + (R)-3-hydroxy-cis-dodec-5-enoyl-[acyl-carrier protein] | cytosol | 1.1.1.100 | NZ_CP083761_1_4432 | -
3-hydroxyacyl-[acyl-carrier-protein] dehydratase (n-C12:1) | (R)-3-hydroxy-cis-dodec-5-enoyl-[acyl-carrier protein] → H2O + trans-3-cis-5-dodecenoyl-[acyl-carrier protein] | cytosol | 4.2.1.59 | NZ_CP083761_1_485 | -
enoyl-[acyl-carrier-protein] reductase (NADH) (n-C12:1) | H+ + NADH + trans-3-cis-5-dodecenoyl-[acyl-carrier protein] ⇌ NAD + cis-dodec-5-enoyl-[acyl-carrier protein] | cytosol | 1.3.1.9 | NZ_CP083761_1_2732 | -
3-oxoacyl-[acyl-carrier-protein] synthase (n-C14:1) | H+ + Malonyl-acyl-carrierprotein- + cis-dodec-5-enoyl-[acyl-carrier protein] → CO2 + ACP + 3-oxo-cis-myristol-7-eoyl-[acyl-carrier protein] | cytosol | 2.3.1.179, 2.3.1.41 | NZ_CP083761_1_2784 or NZ_CP083761_1_3133 or NZ_CP083761_1_4205 | -
3-oxoacyl-[acyl-carrier-protein] reductase (n-C14:1) | H+ + NADPH + 3-oxo-cis-myristol-7-eoyl-[acyl-carrier protein] ⇌ NADP + (R)-3-hydroxy-cis-myristol-7-eoyl-[acyl-carrier protein] | cytosol | 1.1.1.100 | NZ_CP083761_1_4432 | -
3-hydroxyacyl-[acyl-carrier-protein] dehydratase (n-C14:1) | (R)-3-hydroxy-cis-myristol-7-eoyl-[acyl-carrier protein] → H2O + trans-3-cis-7-myristoleoyl-[acyl-carrier protein] | cytosol | 4.2.1.59 | NZ_CP083761_1_485 | -
enoyl-[acyl-carrier-protein] reductase (NADH) (n-C14:1) | H+ + NADH + trans-3-cis-7-myristoleoyl-[acyl-carrier protein] ⇌ NAD + Tetradecenoyl-ACP | cytosol | 1.3.1.9 | NZ_CP083761_1_2732 | -
3-oxoacyl-[acyl-carrier-protein] synthase (n-C16:1) | H+ + Malonyl-acyl-carrierprotein- + Tetradecenoyl-ACP → CO2 + ACP + 3-oxo-cis-palm-9-eoyl-[acyl-carrier protein] | cytosol | 2.3.1.179, 2.3.1.41 | NZ_CP083761_1_2784 or NZ_CP083761_1_3133 or NZ_CP083761_1_4205 | -
3-oxoacyl-[acyl-carrier-protein] reductase (n-C16:1) | H+ + NADPH + 3-oxo-cis-palm-9-eoyl-[acyl-carrier protein] ⇌ NADP + (R)-3-hydroxy-cis-palm-9-eoyl-[acyl-carrier protein] | cytosol | 1.1.1.100 | NZ_CP083761_1_4432 | -
3-hydroxyacyl-[acyl-carrier-protein] dehydratase (n-C16:1) | (R)-3-hydroxy-cis-palm-9-eoyl-[acyl-carrier protein] → H2O + trans-3-cis-9-palmitoleoyl-[acyl-carrier protein] | cytosol | 4.2.1.59 | NZ_CP083761_1_485 | -
enoyl-[acyl-carrier-protein] reductase (NADH) (n-C16:1) | H+ + NADH + trans-3-cis-9-palmitoleoyl-[acyl-carrier protein] ⇌ NAD + Hexadecenoyl-ACP | cytosol | 1.3.1.9 | NZ_CP083761_1_2732 | -
3-oxoacyl-[acyl-carrier-protein] synthase (n-C18:1) | H+ + Malonyl-acyl-carrierprotein- + Hexadecenoyl-ACP → CO2 + ACP + 3-oxo-cis-vacc-11-enoyl-[acyl-carrier protein] | cytosol | 2.3.1.179, 2.3.1.41 | NZ_CP083761_1_2784 or NZ_CP083761_1_3133 or NZ_CP083761_1_4205 | -
3-oxoacyl-[acyl-carrier-protein] reductase (n-C18:1) | H+ + NADPH + 3-oxo-cis-vacc-11-enoyl-[acyl-carrier protein] ⇌ NADP + (R)-3-hydroxy-cis-vacc-11-enoyl-[acyl-carrier protein] | cytosol | 1.1.1.100 | NZ_CP083761_1_4432 | -
3-hydroxyacyl-[acyl-carrier-protein] dehydratase (n-C18:1) | (R)-3-hydroxy-cis-vacc-11-enoyl-[acyl-carrier protein] → H2O + trans-3-cis-11-vacceoyl-[acyl-carrier protein] | cytosol | 4.2.1.59 | NZ_CP083761_1_485 | -
enoyl-[acyl-carrier-protein] reductase (NADH) (n-C18:1) | H+ + NADH + trans-3-cis-11-vacceoyl-[acyl-carrier protein] ⇌ NAD + Octadecenoyl-ACP | cytosol | 1.3.1.9 | NZ_CP083761_1_2732 | -
b-ketoacyl synthetase (Iso-C14:0) | 12 H+ + 8 NADPH + 4 Malonyl-acyl-carrierprotein- + Iso-C6:0 ACP → 4 H2O + 4 CO2 + 8 NADP + 4 ACP + Iso-C14:0 ACP | cytosol | 2.3.1.179, 2.3.1.41 | NZ_CP083761_1_2784 or NZ_CP083761_1_3133 or NZ_CP083761_1_4205 | -
b-ketoacyl synthetase (Iso-C15:0) | 12 H+ + 8 NADPH + 4 Malonyl-acyl-carrierprotein- + Iso-C7:0 ACP → 4 H2O + 4 CO2 + 8 NADP + 4 ACP + iso-C15:0 ACP | cytosol | 2.3.1.179, 2.3.1.41 | NZ_CP083761_1_2784 or NZ_CP083761_1_3133 or NZ_CP083761_1_4205 | -
b-ketoacyl synthetase (C15:0) | 15 H+ + 10 NADPH + 5 Malonyl-acyl-carrierprotein- + Fatty Acid (n-C5:0 ACP) → 5 H2O + 5 CO2 + 10 NADP + 5 ACP + pentadecanoyl-ACP (n-C15:0ACP) | cytosol | 2.3.1.179, 2.3.1.41 | NZ_CP083761_1_2784 or NZ_CP083761_1_3133 or NZ_CP083761_1_4205 | -
b-ketoacyl synthetase (Iso-C16:0) | 15 H+ + 10 NADPH + 5 Malonyl-acyl-carrierprotein- + Iso-C6:0 ACP → 5 H2O + 5 CO2 + 10 NADP + 5 ACP + Iso-C16:0 ACP | cytosol | 2.3.1.179, 2.3.1.41 | NZ_CP083761_1_2784 or NZ_CP083761_1_3133 or NZ_CP083761_1_4205 | -
b-ketoacyl synthetase (C17:0) | 18 H+ + 12 NADPH + 6 Malonyl-acyl-carrierprotein- + Fatty Acid (n-C5:0 ACP) → 6 H2O + 6 CO2 + 12 NADP + 6 ACP + heptadecanoyl-ACP (n-C17:0ACP) | cytosol | 2.3.1.179, 2.3.1.41 | NZ_CP083761_1_2784 or NZ_CP083761_1_3133 or NZ_CP083761_1_4205 | -

Subsystem: gondoate biosynthesis (anaerobic)